A KEGG organism pathway
Organism: Mycoplasmopsis columbina (Prokaryotes > Bacteria > Mycoplasmatota > Mycoplasmopsis)
Genes are placed on KEGG's reference pathway by orthology. The organism may not use every step.
Only part of this genome's gene assignments is listed here.

[Reaction sequence 1]
1) Acetyl-CoA <=> Acetyl phosphate. Acetyl-CoA + Orthophosphate <=> CoA + Acetyl phosphate (R00230, EC 2.3.1.8). Catalysed by phosphate acetyltransferase: pta_1 (NCTC10178_00246), pta_2 (NCTC10178_00506).
2) Acetyl phosphate <=> Acetate. ATP + Acetate <=> ADP + Acetyl phosphate (R00315, EC 2.7.2.1). Catalysed by acetate kinase: MCYN0802 (NCTC10178_00247), ackA (NCTC10178_00505).

[Further reactions]
- 3-Phospho-D-glycerate <=> 3-Phospho-D-glyceroyl phosphate. ATP + 3-Phospho-D-glycerate <=> ADP + 3-Phospho-D-glyceroyl phosphate (R01512, EC 2.7.2.3). Catalysed by phosphoglycerate kinase: pgk (NCTC10178_00384).
- 3-Phospho-D-glyceroyl phosphate <=> D-Glyceraldehyde 3-phosphate. D-Glyceraldehyde 3-phosphate + Orthophosphate + NAD+ <=> 3-Phospho-D-glyceroyl phosphate + NADH + H+ (R01061, EC 1.2.1.12). Catalysed by glyceraldehyde 3-phosphate dehydrogenase (phosphorylating): gap (NCTC10178_00115).
- D-Glyceraldehyde 3-phosphate <=> Glycerone phosphate (R01015, EC 5.3.1.1). Catalysed by triosephosphate isomerase (TIM): tpiA (NCTC10178_00346).
- D-Ribose 5-phosphate <=> D-Ribulose 5-phosphate (R01056, EC 5.3.1.6). Catalysed by ribose 5-phosphate isomerase B: rpiB (NCTC10178_00600).
- D-Xylulose 5-phosphate <=> D-Ribulose 5-phosphate. D-Ribulose 5-phosphate <=> D-Xylulose 5-phosphate (R01529, EC 5.1.3.1). Catalysed by ribulose-phosphate 3-epimerase: rpe (NCTC10178_00580).
- Glycine <=> L-Serine. 5,10-Methylenetetrahydrofolate + Glycine + H2O <=> Tetrahydrofolate + L-Serine (R00945, EC 2.1.2.1). Catalysed by glycine hydroxymethyltransferase: MCYN0465 (NCTC10178_00087).
- 2-Phospho-D-glycerate <=> Phosphoenolpyruvate. 2-Phospho-D-glycerate <=> Phosphoenolpyruvate + H2O (R00658, EC 4.2.1.11). Catalysed by enolase 1/2/3: eno (NCTC10178_00437).
- 10-Formyltetrahydrofolate <=> 5,10-Methenyltetrahydrofolate. 5,10-Methenyltetrahydrofolate + H2O <=> 10-Formyltetrahydrofolate + H+ (R01655, EC 3.5.4.9). Catalysed by methylenetetrahydrofolate dehydrogenase (NADP+) / methenyltetrahydrofolate cyclohydrolase: folD (NCTC10178_00507).
- 5,10-Methenyltetrahydrofolate <=> 5,10-Methylenetetrahydrofolate. 5,10-Methylenetetrahydrofolate + NADP+ <=> 5,10-Methenyltetrahydrofolate + NADPH (R01220, EC 1.5.1.5). Catalysed by methylenetetrahydrofolate dehydrogenase (NADP+) / methenyltetrahydrofolate cyclohydrolase: folD.
- Acetaldehyde <=> Acetate. Acetaldehyde + NAD+ + H2O <=> Acetate + NADH + H+ (R00710, EC 1.2.1.3). Catalysed by aldehyde dehydrogenase (NAD+): calB (NCTC10178_00349).
- Pyruvate <=> Phosphoenolpyruvate. ATP + Pyruvate <=> ADP + Phosphoenolpyruvate (R00200, EC 2.7.1.40). Catalysed by pyruvate kinase: pyk (NCTC10178_00501).
- Pyruvate <=> Acetyl-CoA. Pyruvate + CoA + NAD+ <=> Acetyl-CoA + CO2 + NADH + H+ (R00209, EC 1.2.1.104). Catalysed by pyruvate dehydrogenase E1 component subunit alpha: pdhA (NCTC10178_00245); pyruvate dehydrogenase E1 component subunit beta: pdhB (NCTC10178_00244); dihydrolipoyl dehydrogenase: pdhD (NCTC10178_00487); pyruvate dehydrogenase E2 component (dihydrolipoyllysine-residue acetyltransferase): pdhC_2 (NCTC10178_00242).
- 2-Oxoglutarate <=> Succinyl-CoA. 2-Oxoglutarate + CoA + NAD+ <=> Succinyl-CoA + CO2 + NADH + H+ (R08549, EC 1.2.1.105). Catalysed by dihydrolipoyl dehydrogenase: pdhD.
- D-Fructose 6-phosphate <=> D-Erythrose 4-phosphate. D-Fructose 6-phosphate + Orthophosphate <=> Acetyl phosphate + D-Erythrose 4-phosphate + H2O (R00761, EC 4.1.2.22). Catalysed by xylulose-5-phosphate/fructose-6-phosphate phosphoketolase: xpkA (NCTC10178_00441).
- D-Ribose 5-phosphate <=> 5-Phospho-alpha-D-ribose 1-diphosphate. ATP + D-Ribose 5-phosphate <=> AMP + 5-Phospho-alpha-D-ribose 1-diphosphate (R01049, EC 2.7.6.1). Catalysed by ribose-phosphate pyrophosphokinase: prsA (NCTC10178_00029).
- L-Serine <=> 5,10-Methylenetetrahydromethanopterin. L-Serine + 5,6,7,8-Tetrahydromethanopterin <=> 5,10-Methylenetetrahydromethanopterin + Glycine + H2O (R09099, EC 2.1.2.1). Catalysed by glycine hydroxymethyltransferase: MCYN0465.
- 2-Phospho-D-glycerate <=> 3-Phospho-D-glycerate (R01518, EC 5.4.2.12). Catalysed by 2,3-bisphosphoglycerate-independent phosphoglycerate mutase: pgam (NCTC10178_00409).
- 3'-Phosphoadenylyl sulfate <=> Adenylyl sulfate. 3'-Phosphoadenylyl sulfate + H2O <=> Adenylyl sulfate + Orthophosphate (R00508, EC 3.1.3.7). Catalysed by bifunctional oligoribonuclease and PAP phosphatase NrnA: nrnA_1 (NCTC10178_00121), nrnA_2 (NCTC10178_00122).
- Carbamoyl phosphate <=> Ammonia + CO2. ATP + Ammonia + HCO3- <=> ADP + Carbamoyl phosphate + H2O (R00150, EC 2.7.2.2). Catalysed by carbamate kinase: arcC (NCTC10178_00267).
- (S)-Lactate <=> Pyruvate. (S)-Lactate + NAD+ <=> Pyruvate + NADH + H+ (R00703, EC 1.1.1.27). Catalysed by L-lactate dehydrogenase: ldh (NCTC10178_00305).
- D-Allose 6-phosphate <=> D-Allulose 6-phosphate (R09030, EC 5.3.1.6). Catalysed by ribose 5-phosphate isomerase B: rpiB.
- Chloroacetaldehyde <=> Chloroacetic acid. Chloroacetaldehyde + NAD+ + H2O <=> Chloroacetic acid + NADH + H+ (R05286, EC 1.2.1.3). Catalysed by aldehyde dehydrogenase (NAD+): calB.
- trans-3-Chloroallyl aldehyde <=> trans-3-Chloroacrylic acid. trans-3-Chloroallyl aldehyde + H2O <=> trans-3-Chloroacrylic acid + 2 H+ (R05237, EC 1.2.1.3). Catalysed by aldehyde dehydrogenase (NAD+): calB.
- cis-3-Chloroallyl aldehyde <=> cis-3-Chloroacrylic acid. cis-3-Chloroallyl aldehyde + H2O <=> cis-3-Chloroacrylic acid + 2 H+ (R05238, EC 1.2.1.3). Catalysed by aldehyde dehydrogenase (NAD+): calB.

Name of this pathway: Microbial metabolism in diverse environments - Mycoplasmopsis columbina
KEGG pathway mcom01120
Class: Pathway map

[Modules complete in this genome]
- Phosphate acetyltransferase-acetate kinase pathway, acetyl-CoA => acetate (M00579)

[Related pathways]
- Glycolysis / Gluconeogenesis; Citrate cycle (TCA cycle); Pentose phosphate pathway; Fructose and mannose metabolism; Purine metabolism; Glycine, serine and threonine metabolism; Lysine degradation; Pyruvate metabolism; Chloroalkane and chloroalkene degradation; Glyoxylate and dicarboxylate metabolism; Methane metabolism; Nicotinate and nicotinamide metabolism
